L-aspartate degradation II in an organism or community that the file does not name
Subsystem of filtered-Reactions.tbl (DriesClose/Validation-PaRMMoSaHN), a genome-scale metabolic model of an organism or community that the file does not name. It holds 7 reactions and 3 genes.

- 2-Oxoglutarate + L-Aspartate <-> L-Glutamate + Oxaloacetate in the cytosol. L-Aspartate:2-oxoglutarate aminotransferase (EC 2.6.1.1), encoded by EABAIN_00200 or EABAIN_00975 or EABAIN_10010.
- 2-Oxoglutarate + L-Phenylalanine <-> L-Glutamate + Phenylpyruvate in the cytosol. L-Phenylalanine:2-oxoglutarate aminotransferase (EC 2.6.1.1, 2.6.1.57, 2.6.1.27), encoded by EABAIN_00200 or EABAIN_00975 or EABAIN_10010.
- 2-Oxoglutarate + L-Tyrosine <-> L-Glutamate + p-hydroxyphenylpyruvate in the cytosol. L-Tyrosine:2-oxoglutarate aminotransferase (EC 2.6.1.1), encoded by EABAIN_00200 or EABAIN_00975 or EABAIN_10010.
- 2-Oxoglutarate + L-Cysteine <-> L-Glutamate + Mercaptopyruvate in the cytosol. L-Cysteine:2-oxoglutarate aminotransferase (EC 2.6.1.1), encoded by EABAIN_00200 or EABAIN_00975 or EABAIN_10010.
- 2-Oxoglutarate + L-Cysteate <-> L-Glutamate + 3-Sulfopyruvate in the cytosol. L-Cysteate:2-oxoglutarate aminotransferase (EC 2.6.1.1), encoded by EABAIN_00200 or EABAIN_00975 or EABAIN_10010.
- 2-Oxoglutarate + 3-Sulfinoalanine <-> L-Glutamate + 3-Sulfinopyruvate in the cytosol. 3-Sulfino-L-alanine:2-oxoglutarate aminotransferase (EC 2.6.1.1), encoded by EABAIN_00200 or EABAIN_00975 or EABAIN_10010.
- 2-Oxoglutarate + (2S,4R)-2-amino-4-hydroxypentanedioate <-> L-Glutamate + (2R)-2-hydroxy-4-oxopentanedioate in the cytosol. L-erythro-4-Hydroxyglutamate:2-oxoglutarate aminotransferase (EC 2.6.1.1), encoded by EABAIN_00200 or EABAIN_00975 or EABAIN_10010.

Genes: EABAIN_00200, EABAIN_00975, EABAIN_10010